Lactobacillus salivarius DSM 20555 = ATCC 11741 (Tjmoutinho/Lactobacillus): genome-scale metabolic model of Ligilactobacillus salivarius DSM 20555 = ATCC 11741
File 1423799.3.xml in the GitHub repository Tjmoutinho/Lactobacillus.

The model has 1011 reactions, 1087 metabolites and 496 genes. Metabolites by compartment: cytosol 1003, extracellular 84.
The model file names no subsystems; reactions are grouped by the subsystem or pathway that their identifiers have in BiGG, VMH, KEGG or MetaCyc, so a group may be only a fragment of its pathway.

Subsystems (reactions, genes):
- Reactions with no subsystem: 274, 203
- Transport: 91, 67
- Exchange and demand reactions: 85, 0
- Purine metabolism: 44, 34
- Pyrimidine metabolism: 39, 34
- Glycolysis / Gluconeogenesis: 22, 29
- Fatty acid biosynthesis: 18, 5
- Glycine, serine and threonine metabolism: 17, 21
- Amino sugar and nucleotide sugar metabolism: 16, 18
- Porphyrin and chlorophyll metabolism: 16, 2
- Arginine and proline metabolism: 14, 11
- Galactose metabolism: 13, 15
- Pentose phosphate pathway: 13, 16
- Alanine, aspartate and glutamate metabolism: 12, 14
- Cysteine and methionine metabolism: 12, 12
- Ubiquinone and other terpenoid-quinone biosynthesis: 12, 6
- Pantothenate and CoA biosynthesis: 11, 6
- Glycerophospholipid metabolism: 10, 9
- Fructose and mannose metabolism: 10, 12
- One carbon pool by folate: 10, 6
- Pentose and glucuronate interconversions: 9, 14
- Propanoate metabolism: 8, 10
- Primary bile acid biosynthesis: 8, 4
- Pyruvate metabolism: 8, 12
- Terpenoid backbone biosynthesis: 8, 8
- Nicotinate and nicotinamide metabolism: 8, 7
- Peptidoglycan biosynthesis: 7, 4
- Streptomycin biosynthesis: 7, 9
- Fatty acid elongation: 7, 1
- Lysine biosynthesis: 7, 4
- Vitamin B6 metabolism: 7, 5
- Folate biosynthesis: 7, 3
- Naphthalene degradation: 7, 4
- Starch and sucrose metabolism: 6, 7
- Anthocyanin biosynthesis: 6, 1
- Valine, leucine and isoleucine degradation: 6, 2
- Thiamine metabolism: 6, 5
- Geraniol degradation: 5, 3
- Glyoxylate and dicarboxylate metabolism: 5, 4
- Glutathione metabolism: 4, 4
- Phenylalanine metabolism: 4, 4
- Atrazine degradation: 4, 3
- Steroid biosynthesis: 4, 1
- Retinol metabolism: 4, 4
- Histidine metabolism: 4, 4
- Methane metabolism: 3, 5
- alpha-Linolenic acid metabolism: 3, 1
- Glycerolipid metabolism: 3, 5
- Taurine and hypotaurine metabolism: 3, 5
- Fatty Acid Degradation: 3, 4
- Carbon fixation in photosynthetic organisms: 3, 4
- D-Alanine metabolism: 3, 3
- Phenylalanine, tyrosine and tryptophan biosynthesis: 3, 3
- Drug metabolism - cytochrome P450: 3, 3
- Tryptophan metabolism: 3, 2
- D-Glutamine and D-glutamate metabolism: 3, 3
- Sphingolipid metabolism: 2, 1
- Benzoate degradation: 2, 2
- Limonene and pinene degradation: 2, 1
- glycerol-3-phosphate to cytochrome bo oxidase electron transfer: 2, 1
- beta-Alanine metabolism: 2, 2
- Ascorbate and aldarate metabolism: 2, 2
- Inositol phosphate metabolism: 2, 1
- Riboflavin metabolism: 2, 1
- Aminobenzoate degradation: 2, 2
- Ether lipid metabolism: 2, 1
- superpathway of chorismate metabolism: 2, 1
- Polycyclic aromatic hydrocarbon degradation: 2, 1
- Lysine degradation: 2, 1
- Chloroalkane and chloroalkene degradation: 2, 3
- Lipopolysaccharide biosynthesis: 2, 2
- Carotenoid biosynthesis: 2, 4
- Glycosphingolipid biosynthesis - ganglio series: 2, 2
- Drug metabolism - other enzymes: 2, 2
- Tyrosine metabolism: 2, 5
- S-adenosyl-L-methionine cycle I: 1, 1
- (aminomethyl)phosphonate degradation: 1, 1
- Phosphonate and phosphinate metabolism: 1, 1
- 2-deoxy-D-glucose 6-phosphate degradation: 1, 1
- pyruvate fermentation to opines: 1, 1
- L-proline biosynthesis II (from arginine): 1, 2
- poly(ribitol phosphate) wall teichoic acid biosynthesis I (B. subtilis): 1, 1
- fructan biosynthesis: 1, 1
- glycerol degradation I: 1, 3
- citrate lyase activation: 1, 1
- Butirosin and neomycin biosynthesis: 1, 1
- Clavulanic acid biosynthesis: 1, 2
- acetyl-CoA fermentation to butanoate II: 1, 1
- Synthesis and degradation of ketone bodies: 1, 1
- Lipoic acid metabolism: 1, 1
- succinoglycan biosynthesis: 1, 1
- Flavone and flavonol biosynthesis: 1, 1
- Butanoate metabolism: 1, 1
- rubber biosynthesis: 1, 1
- Nitrogen metabolism: 1, 1
- sophoraflavanone G biosynthesis: 1, 1
- galactitol degradation: 1, 2
- glycerol degradation V: 1, 3
- heterolactic fermentation: 1, 1
- ATP biosynthesis: 1, 5
- Citrate cycle (TCA cycle): 1, 1
- superpathway of methylglyoxal degradation: 1, 2
- aerobic respiration I (cytochrome c): 1, 3
- lactose degradation II: 1, 1
- Toluene degradation: 1, 1
- Cyanoamino acid metabolism: 1, 1
- Metabolism of xenobiotics by cytochrome P450: 1, 3
- L-methionine salvage from L-homocysteine: 1, 1
- L-lysine biosynthesis V: 1, 1
- Styrene degradation: 1, 1
- C5-Branched dibasic acid metabolism: 1, 1
- sedoheptulose bisphosphate bypass: 1, 3
- Polyketide sugar unit biosynthesis: 1, 1
- pentose phosphate pathway (oxidative branch) I: 1, 1
- 2'-deoxymugineic acid phytosiderophore biosynthesis: 1, 1
- superpathway of pentose and pentitol degradation: 1, 1
- superpathway of ergosterol biosynthesis I: 1, 0
- L-leucine degradation I: 1, 0
- L-isoleucine degradation I: 1, 0
- enterobacterial common antigen biosynthesis: 1, 0

Biomass reaction GramPositiveBiomass auto biomass: 41.2914 ATP + 0.00793966 NAD + 0.00793966 NADP + 0.00793966 CoA + 0.00793966 FAD + 0.00793966 Pyridoxal phosphate + 0.00793966 S-Adenosyl-L-methionine + 0.261005 L-Glutamate + 0.00793966 Heme + 0.00793966 Mn2+ + 0.409331 Glycine + 0.00793966 Zn2+ + 0.267561 L-Alanine + 0.0424026 GTP + 0.323695 L-Lysine + 0.148326 L-Aspartate + 0.00793966 GSH + 0.00793966 Sulfate + 0.193398 L-Arginine + 0.0261242 CTP + 0.261005 L-Glutamine + 0.216753 L-Serine + 0.00793966 TPP + 0.00793966 Cu2+ + 0.113498 L-Methionine + 0.0282247 UTP + 0.00793966 Ca2+ + 0.0544956 L-Tryptophan + 0.176189 L-Phenylalanine + 41.257 H+ + 0.11104 L-Tyrosine + 0.056954 L-Cysteine + 0.00793966 Tetrahydrofolate + 0.00793966 Cl- + 0.34746 L-Leucine + 0.0181428 dATP + 0.00793966 Putrescine + 0.0819482 L-Histidine + 0.161028 L-Proline + 0.148326 L-Asparagine + 0.00793966 Co2+ + 0.307716 L-Valine + 0.186842 L-Threonine + 0.00793966 Calomide + 0.00793966 10-Formyltetrahydrofolate + 0.00793966 K+ + 0.00793966 Riboflavin + 0.00873543 dGTP + 0.00793966 Mg + 0.00793966 Spermidine + 0.270429 L-Isoleucine + 0.00793966 5-Methyltetrahydrofolate + 0.00873543 dCTP + 0.0181428 TTP + 0.00793966 Siroheme + 0.00180606 Bactoprenyl diphosphate + 0.00793966 Fe2+ + 0.00793966 fe3 + 0.00180606 tcam + 0.00793966 ACP + 0.00793966 2-Demethylmenaquinone 8 + 0.00793966 Menaquinone 8 + 0.00858713 phosphatidylethanolamine dioctadecanoyl + 0.00858713 Phosphatidylglycerol dioctadecanoyl + 0.00793966 Ubiquinone-8 + 0.00180606 Peptidoglycan polymer (n subunits) + 0.00180606 glycerol teichoic acid (n=45), linked, unsubstituted + 0.00180606 glycerol teichoic acid (n=45), linked, D-ala substituted + 0.00180606 glycerol teichoic acid (n=45), linked, glucose substituted + 0.00858713 Diisoheptadecanoylphosphatidylethanolamine + 0.00858713 Dianteisoheptadecanoylphosphatidylethanolamine + 0.00858713 Diisoheptadecanoylphosphatidylglycerol + 0.00858713 Dianteisoheptadecanoylphosphatidylglycerol + 0.00180606 Stearoyllipoteichoic acid (n=24), linked, unsubstituted + 0.00180606 Isoheptadecanoyllipoteichoic acid (n=24), linked, unsubstituted + 0.00180606 Anteisoheptadecanoyllipoteichoic acid (n=24), linked, unsubstituted + 0.00180606 Stearoyllipoteichoic acid (n=24), linked, glucose substituted + 0.00180606 Isoheptadecanoyllipoteichoic acid (n=24), linked, glucose substituted + 0.00180606 Anteisoheptadecanoyllipoteichoic acid (n=24), linked, glucose substituted + 0.00180606 Stearoyllipoteichoic acid (n=24), linked, N-acetyl-D-glucosamine + 0.00180606 Isoheptadecanoyllipoteichoic acid (n=24), linked, N-acetyl-D-glucosamine + 0.00180606 Anteisoheptadecanoyllipoteichoic acid (n=24), linked, N-acetyl-D-glucosamine + 0.00180606 Stearoyllipoteichoic acid (n=24), linked, D-alanine substituted + 0.00180606 Isoheptadecanoyllipoteichoic acid (n=24), linked, D-alanine substituted + 0.00180606 Anteisoheptadecanoyllipoteichoic acid (n=24), linked, D-alanine substituted + 0.00858713 Stearoylcardiolipin (B. subtilis) + 0.00858713 Isoheptadecanoylcardiolipin (B. subtilis) + 0.00858713 Anteisoheptadecanoylcardiolipin (B. subtilis) + Protein biosynthesis + DNA replication + RNA transcription => 45.354 H2O + 41.257 ADP + 41.2491 Phosphate + 0.184903 PPi + 0.00793966 Dimethylbenzimidazole + 0.00793966 Cobinamide + Biomass + 0.00793966 apo-ACP + 0.00722423 Peptidoglycan polymer (n-1 subunits)